One subsystem of AGORA2 Bacillus cereus BAG2X1 3, a genome-scale metabolic model of Bacillus cereus BAG2X1 3, version 2.01: 18 reactions and 32 genes.

- L-3-Aminobutyryl-CoA + proton → crotonoyl-CoA(4-) + Ammonium in the cytosol. 3-aminobutyryl-CoA ammonia-lyase (EC 4.3.1.14), encoded by WP_000658448.1.
- N2-Acetyl-L-aminoadipyl-delta-phosphate + Nicotinamide adenine dinucleotide phosphate - reduced → N2-Acetyl-L-aminoadipate semialdehyde + Nicotinamide adenine dinucleotide phosphate + hydrogenphosphate in the cytosol. Lysine biosynthesis AAA pathway 2/AcetylCoA to Lysine, encoded by ICY_RS12375 or WP_001290632.1 or WP_000414858.1 or ICY_RS07405.
- Water + Lysopine + Nicotinamide adenine dinucleotide phosphate ⇌ proton + L-lysine + Nicotinamide adenine dinucleotide phosphate - reduced + Pyruvate in the cytosol. N2-(D-1-carboxylethyl)-L-lysine:NADP+ oxidoreductase (L-lysine-forming), encoded by WP_000360713.1 or ICY_RS22320 or WP_000027280.1 or WP_001179928.1 or ICY_RS10425 or ICY_RS05710.
- L-lysine ⇌ (3S)-3,6-Diaminohexanoate in the cytosol. Lysine 2,3-aminomutase (EC 5.4.3.2), encoded by WP_000902135.1 or ICY_RS12960.
- proton + L-lysine → 1,5-Diaminopentane + Carbon dioxide in the cytosol. lysine decarboxylase (EC 4.1.1.18), encoded by WP_000084894.1 or WP_001072280.1 or ICY_RS06590.
- Water + L-lysine + O2 → L-allysine + Hydrogen peroxide + Ammonium in the cytosol. L-lysine:oxygen 6-oxidoreductase (deaminating), encoded by ICY_RS11110.
- Water + Nicotinamide adenine dinucleotide + L-saccharopinate(1-) ⇌ L-allysine + L-glutamate + proton + Nicotinamide adenine dinucleotide - reduced in the cytosol. N6-(L-1,3-Dicarboxypropyl)-L-lysine:NAD+ oxidoreductase, encoded by WP_000862146.1 or WP_001036802.1.
- L-glutamate + Water + proton + 2,3,4,5-Tetrahydrodipicolinate → LL-2,6-Diaminoheptanedioate + 2-Oxoglutarate in the cytosol. L,L-diaminopimelate aminotransferase (irreversible), encoded by 1053181.3.1286.peg.
- LL-2,6-Diaminoheptanedioate ⇌ meso-2,6-Diaminoheptanedioate in the cytosol. diaminopimelate epimerase (EC 5.1.1.7), encoded by WP_000370321.1 or WP_000077395.1 or ICY_RS01820.
- meso-2,6-Diaminoheptanedioate + proton → Carbon dioxide + L-lysine in the cytosol. diaminopimelate decarboxylase (EC 4.1.1.20), encoded by 1053181.3.2012_21.peg.
- 2-Oxoglutarate + N6-Acetyl-LL-2,6-diaminoheptanedioate ⇌ N Acetyl L 2 amino 6 oxopimelate + L-glutamate in the cytosol. Acetyl-L,L-diaminopimelate aminotransferase (EC 2.6.1.-), encoded by 1053181.3.1287.peg.
- L-Aspartate 4-semialdehyde + Pyruvate ⇌ 4-hydroxy-tetrahydrodipicolinate + Water + proton in the cytosol. 4-hydroxy-tetrahydrodipicolinate synthase, encoded by 1053181.3.1472.peg or 1053181.3.1888.peg.
- 4-hydroxy-tetrahydrodipicolinate + proton + Nicotinamide adenine dinucleotide - reduced ⇌ Water + Nicotinamide adenine dinucleotide + 2,3,4,5-Tetrahydrodipicolinate in the cytosol. 4-hydroxy-tetrahydrodipicolinate reductase, encoded by 1053181.3.3239.peg.
- D-lysine ⇌ 2,5-Diaminohexanoate in the cytosol. D-2,6-Diaminohexanoic acid 5,6-aminomutase, encoded by WP_000673240.1.
- Water + N6-Acetyl-LL-2,6-diaminoheptanedioate → LL-2,6-Diaminoheptanedioate + Acetate in the cytosol. N-acetyl-L,L-diaminopimelate deacetylase irreversible, encoded by 1053181.3.377_17.peg.
- 2-Oxocarboxylate + D-lysine ⇌ 6-amino-2-oxohexanoic acid + D-Amino acid + proton in the cytosol. D-Lysine:2-oxocarboxylate aminotransferase, encoded by WP_000312955.1 or WP_000648389.1.
- 6-amino-2-oxohexanoic acid ⇌ 1-piperideine-2-carboxylate + Water in the cytosol. 6-Amino-2-oxohexanoate cyclation, no gene assigned.
- L-2-Amino-6-oxopimelate → Water + proton + 2,3,4,5-Tetrahydrodipicolinate in the cytosol. L-2-Amino-6-oxopimelate conversion to 2,3,4,5-Tetrahydrodipicolinate (spontaneous), no gene assigned.

Genes: 1053181.3.1286.peg, WP_000658448.1, 1053181.3.3239.peg, 1053181.3.1472.peg, 1053181.3.1888.peg, ICY_RS12375, WP_001290632.1, WP_000414858.1, ICY_RS07405, 1053181.3.1287.peg, WP_000360713.1, ICY_RS22320, WP_000027280.1, WP_001179928.1, ICY_RS10425, ICY_RS05710, WP_000673240.1, 1053181.3.377_17.peg, 1053181.3.2012_21.peg, WP_000370321.1, WP_000077395.1, ICY_RS01820, WP_000312955.1, WP_000648389.1, WP_000902135.1, ICY_RS12960, WP_000084894.1, WP_001072280.1, ICY_RS06590, ICY_RS11110, WP_000862146.1, WP_001036802.1

Subsystem: Lysine metabolism